Ubiquinone and other terpenoid-quinone biosynthesis in Clostridium thermopalmarium
Subsystem of 179628.0 (lanl/friendlyNets), a genome-scale metabolic model of Clostridium thermopalmarium. It holds 11 reactions and 7 genes.
The model file names no subsystems; reactions are grouped by the subsystem or pathway that their identifiers have in BiGG, VMH, KEGG or MetaCyc, so a group may be only a fragment of its pathway.

1. L-Tyrosine:2-oxoglutarate aminotransferase, EC 2.6.1.1, 2.6.1.5, 2.6.1.57
   2-Oxoglutarate + L-Tyrosine <=> L-Glutamate + p-hydroxyphenylpyruvate  (cytosol)
   Genes: WP_061858834.1 or WP_061857434.1 or WP_061858575.1 or WP_061857020.1 or WP_061858834.1 or WP_106024013.1 or WP_061858065.1 or WP_061858347.1 or WP_061858834.1

2. chorismate pyruvate-lyase (4-hydroxybenzoate-forming), EC 4.1.3.40
   Chorismate => 4-Hydroxybenzoate + Pyruvate  (cytosol)

3. all-trans-octaprenyl-diphosphate:4-hydroxybenzoate 3-octaprenyltransferase, EC 2.5.1.-, 2.5.1.39
   4-Hydroxybenzoate + Farnesylfarnesylgeraniol => 3-Octaprenyl-4-hydroxybenzoate + PPi + H+  (cytosol)

4. Chorismate hydroxymutase, EC 5.4.4.2, 5.4.99.6
   Chorismate => Isochorismate  (cytosol)

5. 2-succinyl-5-enolpyruvyl-6-hydroxy-3-cyclohexene-1-carboxylate synthase, EC 2.2.1.9
   Isochorismate + 2-Oxoglutarate + H+ => CO2 + 2-Succinyl-5-enolpyruvyl-6-hydroxy-3-cyclohexene-1-carboxylate  (cytosol)

6. 2-succinyl-6-hydroxy-2,4-cyclohexadiene-1-carboxylate synthase, EC 4.2.99.20
   2-Succinyl-5-enolpyruvyl-6-hydroxy-3-cyclohexene-1-carboxylate => SHCHC + Pyruvate  (cytosol)

7. (1R,6R)-6-hydroxy-2-succinylcyclohexa-2,4-diene-1-carboxylate hydrolyase (2-succinylbenzoate-forming), EC 4.2.1.113
   SHCHC => H2O + Succinylbenzoate  (cytosol)

8. O-Succinylbenzoate:CoA ligase (AMP-forming), EC 6.2.1.26
   Succinylbenzoate + ATP + CoA => PPi + AMP + H+ + Succinylbenzoyl-CoA  (cytosol)

9. rxn03396, EC 1.14.13.-
   2-Octaprenyl-6-methoxyphenol + NADPH + O2 => H2O + NADP + H+ + 2-Octaprenyl-6-methoxy-1,4-benzoquinone  (cytosol)

10. rxn03397_c0, EC 2.1.1.201
   2-Octaprenyl-6-methoxy-1,4-benzoquinone + S-Adenosyl-L-methionine => 2-Octaprenyl-3-methyl-6-methoxy-1,4-benzoquinone + S-Adenosyl-homocysteine + H+  (cytosol)

11. 2-Octaprenyl-3-methyl-6-methoxy-1,4-benzoquinone ,NADPH2:oxygen oxidoreductase, EC 1.14.13.-
   NADPH + O2 + H+ + 2-Octaprenyl-3-methyl-6-methoxy-1,4-benzoquinone => 2-Octaprenyl-3-methyl-5-hydroxy-6-methoxy-1,4-benzoquinone + H2O + NADP  (cytosol)